Cardiolipin Biosynthesis CL(11:0/14:0/i-15:0/16:0) (SMP0184192)

Organism: Homo sapiens
Category: Metabolite Pathway / Metabolic

Description:
Cardiolipin (CL) is an important component of the inner mitochondrial membrane where it constitutes about 20% of the total lipid composition. It is essential for the optimal function of numerous enzymes that are involved in mitochondrial energy metabolism (Wikipedia). Cardiolipin biosynthesis occurs mainly in the mitochondria, but there also exists an alternative synthesis route for CDP-diacylglycerol that takes place in the endoplasmic reticulum. This second route may supplement this pathway. All membrane-localized enzymes are coloured dark green in the image. First, dihydroxyacetone phosphate (or glycerone phosphate) from glycolysis is used by the cytosolic enzyme glycerol-3-phosphate dehydrogenase [NAD(+)] to synthesize sn-glycerol 3-phosphate. Second, the mitochondrial outer membrane enzyme glycerol-3-phosphate acyltransferase esterifies an acyl-group to the sn-1 position of sn-glycerol 3-phosphate to form 1-acyl-sn-glycerol 3-phosphate (lysophosphatidic acid or LPA). Third, the enzyme 1-acyl-sn-glycerol-3-phosphate acyltransferase converts LPA into phosphatidic acid (PA or 1,2-diacyl-sn-glycerol 3-phosphate) by esterifying an acyl-group to the sn-2 position of the glycerol backbone. PA is then transferred to the inner mitochondrial membrane to continue cardiolipin synthesis. Fourth, magnesium-dependent phosphatidate cytidylyltransferase catalyzes the conversion of PA into CDP-diacylglycerol. Fifth, CDP-diacylglycerol--glycerol-3-phosphate 3-phosphatidyltransferase synthesizes phosphatidylglycerophosphate (PGP). Sixth, phosphatidylglycerophosphatase and protein-tyrosine phosphatase dephosphorylates PGP to form phosphatidylglycerol (PG). Last, cardiolipin synthase catalyzes the synthesis of cardiolipin by transferring a phosphatidyl group from a second CDP-diacylglycerol to PG. It requires a divalent metal cation cofactor.

Reactions among these elements:
1. Dihydroxyacetone phosphate + NADH => Glycerol 3-phosphate + NAD; catalysed by Glycerol-3-phosphate dehydrogenase [NAD(+)], cytoplasmic (GPD1)

Proteins:
Glycerol-3-phosphate dehydrogenase [NAD(+)], cytoplasmic (GPD1, P21695); 1-Acyl-sn-glycerol-3-phosphate acyltransferase epsilon (AGPAT5, Q9NUQ2); Phosphatidate cytidylyltransferase 2 (CDS2, O95674); CDP-diacylglycerol--glycerol-3-phosphate 3-phosphatidyltransferase, mitochondrial (PGS1, Q32NB8); Phosphatidylglycerophosphatase and protein-tyrosine phosphatase 1 (PTPMT1, Q8WUK0); Cardiolipin synthase (CRLS1, Q9UJA2); Glycerol-3-phosphate acyltransferase

Genes in the diagram:
GPAM

Metabolites:
Coenzyme A; Cytidine monophosphate; Cytidine triphosphate; Dihydroxyacetone phosphate; Glycerol 3-phosphate; Hydrogen Ion; NAD; NADH; PG(16:0/16:0); Phosphate; Pyrophosphate; Tetradecanoyl-CoA ; Undecanoyl-CoA; Water

References:
PMID 16678169, PMID 21173190, PMID 22409430, PMID 18238778, PMID 24549054, PMID 7772607, PMID 14702039, PMID 17974005